Biotin metabolism in Corynebacterium ureicelerivorans
Subsystem of Corynebacterium_ureicelerivorans (opencobra/cobratoolbox), a genome-scale metabolic model of Corynebacterium ureicelerivorans. It holds 5 reactions and 9 genes.

1. 8-amino-7-oxononanoate synthase, EC 2.3.1.47
   H+ + L-alanine + Pimeloyl-CoA <-> CoA + CO2 + 8-Amino-7-oxononanoate  (cytosol)
   Genes: g.244935.CDS.1066

2. adenosylmethionine-8-amino-7-oxononanoate transaminase, EC 2.6.1.62
   S-Adenosyl-L-methionine + 8-Amino-7-oxononanoate <-> S-Adenosyl-4-methylthio-2-oxobutanoate + 7,8-Diaminononanoate  (cytosol)
   Genes: g.244935.CDS.955

3. dethiobiotin synthase, EC 6.3.3.3
   ATP + CO2 + 7,8-Diaminononanoate -> 3 H+ + ADP + phosphate + Dethiobiotin  (cytosol)
   Genes: g.244935.CDS.864

4. Biotin synthase, EC 2.8.1.6
   S-Adenosyl-L-methionine + Dethiobiotin + Sulfur -> H+ + Biotin + 5-Deoxyadenosine + L-methionine  (cytosol)
   Genes: g.244935.CDS.522

5. biotin-carboxyl-carrier-protein:carbon-dioxide ligase (ADP-forming)
   ATP + Holocarboxylase (biotin covalent bound to Lys residue of apoC) + Bicarbonate -> H+ + ADP + phosphate + Carboxybiotin-carboxyl-carrier protein  (cytosol)
   Genes: (g.244935.CDS.421 or g.244935.CDS.437 or g.244935.CDS.84 or g.244935.CDS.138) and unknown genes and (g.244935.CDS.84 or g.244935.CDS.437 or g.244935.CDS.235)

Genes: g.244935.CDS.955, g.244935.CDS.1066, g.244935.CDS.421, g.244935.CDS.437, g.244935.CDS.84, g.244935.CDS.138, g.244935.CDS.235, g.244935.CDS.522, g.244935.CDS.864